One subsystem of The Consensus Genome-Scale Metabolic Model of Yeast (hongzhonglu/digital_cell_course), a genome-scale metabolic model of Saccharomyces cerevisiae S288C: 5 reactions and 8 genes.

reaction | equation | compartment | EC | gene rule | PMID
aldehyde dehydrogenase (2-phenylethanol, NAD) | H+ + NADH + phenylacetaldehyde → 2-phenylethanol + NAD | mitochondrion | 1.1.1.1 | ADH4 [YGL256W] or ADH3 [YMR083W] | 12499363
phenylpyruvate decarboxylase | H+ + keto-phenylpyruvate → carbon dioxide + phenylacetaldehyde | cytoplasm | 4.1.1.43 | ARO10 [YDR380W] | 12902239
aldehyde dehydrogenase (2-phenylethanol, NAD) | H+ + NADH + phenylacetaldehyde → 2-phenylethanol + NAD | cytoplasm | 1.1.1.-, 1.1.1.1, 1.1.1.284 | ADH5 [YBR145W] or SFA1 [YDL168W] or ADH1 [YOL086C] | 12702265
aldehyde dehydrogenase (2-phenylethanol, NADP) | H+ + NADPH + phenylacetaldehyde → 2-phenylethanol + NADP(+) | cytoplasm | 1.1.1.2 | ADH7 [YCR105W] or ADH6 [YMR318C] | 11742541, 12423374
R06790 | H+ + phenylacetic acid → 4-hydroxyphenyl acetate | cytoplasm | - | - | -

Subsystem: Phenylalanine metabolism